KBase model GCF_000217795.1: genome-scale metabolic model of Thermodesulfatator indicus DSM 15286

The model has 841 reactions, 827 metabolites and 467 genes. Metabolites by compartment: cytosol 769, extracellular space 58.
The model file names no subsystems; reactions are grouped by the subsystem or pathway that their identifiers have in BiGG, VMH, KEGG or MetaCyc, so a group may be only a fragment of its pathway.

Subsystems (reactions, genes):
- Reactions with no subsystem: 182, 140
- Exchange and demand reactions: 61, 0
- Glycerophospholipid metabolism: 54, 10
- Purine metabolism: 41, 29
- Transport: 36, 14
- Porphyrin and chlorophyll metabolism: 31, 18
- Pyrimidine metabolism: 26, 18
- Fatty acid biosynthesis: 21, 7
- Phenylalanine, tyrosine and tryptophan biosynthesis: 19, 17
- Transport, Inner Membrane: 19, 17
- Lipopolysaccharide biosynthesis: 18, 11
- Folate biosynthesis: 13, 9
- Arginine and proline metabolism: 13, 10
- Glycine, serine and threonine metabolism: 13, 9
- Glycolysis / Gluconeogenesis: 12, 15
- Pantothenate and CoA biosynthesis: 11, 8
- Nicotinate and nicotinamide metabolism: 11, 9
- Cysteine and methionine metabolism: 11, 7
- Ubiquinone and other terpenoid-quinone biosynthesis: 11, 4
- Histidine metabolism: 10, 7
- Alanine, aspartate and glutamate metabolism: 10, 13
- Terpenoid backbone biosynthesis: 10, 7
- Lipopolysaccharide Biosynthesis / Recycling: 10, 0
- Riboflavin metabolism: 9, 5
- Amino sugar and nucleotide sugar metabolism: 9, 11
- Valine, leucine and isoleucine biosynthesis: 9, 6
- Oxidative Phosphorylation: 8, 7
- Pyruvate metabolism: 8, 6
- Peptidoglycan biosynthesis: 7, 4
- Citrate cycle (TCA cycle): 7, 7
- One carbon pool by folate: 7, 6
- Lysine biosynthesis: 7, 5
- Streptomycin biosynthesis: 6, 7
- Thiamine metabolism: 6, 5
- Cofactor and Prosthetic Group Biosynthesis: 5, 4
- Vitamin B6 metabolism: 5, 4
- Nitrogen metabolism: 5, 5
- Pentose phosphate pathway: 5, 5
- Methane metabolism: 4, 4
- Inorganic Ion Transport and Metabolism: 4, 6
- Inositol phosphate metabolism: 3, 2
- Starch and sucrose metabolism: 3, 3
- Glyoxylate and dicarboxylate metabolism: 3, 4
- Valine, leucine and isoleucine degradation: 3, 1
- Galactose metabolism: 3, 4
- superpathway of chorismate metabolism: 3, 1
- Lysine degradation: 3, 2
- Propanoate metabolism: 3, 2
- D-Glutamine and D-glutamate metabolism: 3, 3
- Biotin metabolism: 3, 3
- Alternate Carbon Metabolism: 3, 1
- Lipid A-core biosynthesis (E. coli K-12): 2, 2
- Glutathione metabolism: 2, 3
- adenosylcobalamin biosynthesis II (aerobic): 2, 1
- D-Alanine metabolism: 2, 1
- beta-Alanine metabolism: 2, 2
- long-chain fatty acid activation: 2, 1
- Fatty acid synthesis: 2, 0
- superpathway of (Kdo)2-lipid A biosynthesis: 1, 1
- (aminomethyl)phosphonate degradation: 1, 1
- Cysteine Metabolism: 1, 1
- Transport, Vacuolar: 1, 0
- Purine and Pyrimidine Biosynthesis: 1, 2
- Cyanoamino acid metabolism: 1, 1
- Sulfur metabolism: 1, 2
- superpathway of phospholipid biosynthesis I (bacteria): 1, 2
- Peptidoglycan Metabolism: 1, 1
- Pentose and glucuronate interconversions: 1, 1
- Oxidoreduction of electron transfer metabolites: 1, 8
- rubber biosynthesis: 1, 1
- Fructose and mannose metabolism: 1, 1
- ATP biosynthesis: 1, 5
- Butanoate metabolism: 1, 1
- superpathway of methylglyoxal degradation: 1, 1
- aerobic respiration I (cytochrome c): 1, 1
- Selenocompound metabolism: 1, 1
- Carbon fixation in photosynthetic organisms: 1, 1
- Channel-type facilitator: 1, 3
- trehalose biosynthesis I: 1, 1
- Nucleotide Metabolism: 1, 2
- Aminobenzoate degradation: 1, 3
- superpathway of histidine, purine, and pyrimidine biosynthesis: 1, 2
- Transport, Outer Membrane Porin: 1, 2
- sedoheptulose bisphosphate bypass: 1, 1
- Fatty acid activation: 1, 1
- Phenylalanine metabolism: 1, 2
- L-isoleucine degradation I: 1, 0
- Teichoic acid biosynthesis: 1, 0
- Glycerolipid metabolism: 1, 0
- Citric Acid Cycle: 1, 0
- Valine, leucine, and isoleucine metabolism: 1, 0
- L-lysine biosynthesis I: 1, 0
- L-leucine degradation I: 1, 0
- Threonine and Lysine Metabolism: 1, 0
- Fatty Acid Metabolism: 1, 0
- Transport, extracellular: 1, 0
- Toluene degradation: 1, 0
- Lipids: 1, 0

Biomass reaction GramNegativeBiomass auto biomass: 35.5403 H2O + 40.1102 ATP + 0.00309647 NAD + 0.00309647 NADP + 0.00309647 CoA + 0.00309647 FAD + 0.00309647 Pyridoxal phosphate + 0.00309647 S-Adenosyl-L-methionine + 0.219088 L-Glutamate + 0.00309647 Heme + 0.00309647 Mn2+ + 0.50987 Glycine + 0.00309647 Zn2+ + 0.427934 L-Alanine + 0.135407 GTP + 0.285438 L-Lysine + 0.200831 L-Aspartate + 0.00309647 GSH + 0.00309647 Sulfate + 0.246697 L-Arginine + 0.0841036 CTP + 0.219088 L-Glutamine + 0.179456 L-Serine + 0.00309647 TPP + 0.00309647 Cu2+ + 0.127801 L-Methionine + 0.0908319 UTP + 0.00309647 Ca2+ + 0.0472019 L-Tryptophan + 0.154519 L-Phenylalanine + 0.120677 L-Tyrosine + 0.0761465 L-Cysteine + 0.00309647 Tetrahydrofolate + 0.00309647 Cl- + 0.375389 L-Leucine + 0.0184573 dATP + 0.00309647 Putrescine + 0.0792636 L-Histidine + 0.184355 L-Proline + 0.200831 L-Asparagine + 0.00309647 Co2+ + 0.352233 L-Valine + 0.211073 L-Threonine + 0.00309647 Calomide + 0.00309647 10-Formyltetrahydrofolate + 0.00309647 K+ + 0.00309647 Riboflavin + 0.0135866 dGTP + 0.00309647 Mg + 0.00309647 Spermidine + 0.241799 L-Isoleucine + 0.00309647 5-Methyltetrahydrofolate + 0.0135866 dCTP + 0.0184573 TTP + 0.00309647 Siroheme + 0.0250106 Bactoprenyl diphosphate + 0.00309647 Fe2+ + 0.00309647 fe3 + 0.00309647 ACP + 0.00309647 2-Demethylmenaquinone 8 + 0.0250106 core oligosaccharide lipid A + 0.00309647 Menaquinone 8 + 0.010648 phosphatidylethanolamine dioctadecanoyl + 0.010648 Phosphatidylglycerol dioctadecanoyl + 0.00309647 Ubiquinone-8 + 0.0250106 Peptidoglycan polymer (n subunits) + 0.010648 Diisoheptadecanoylphosphatidylethanolamine + 0.010648 Dianteisoheptadecanoylphosphatidylethanolamine + 0.010648 Diisoheptadecanoylphosphatidylglycerol + 0.010648 Dianteisoheptadecanoylphosphatidylglycerol + 0.010648 Stearoylcardiolipin (B. subtilis) + 0.010648 Isoheptadecanoylcardiolipin (B. subtilis) + 0.010648 Anteisoheptadecanoylcardiolipin (B. subtilis) + Protein biosynthesis + DNA replication + RNA transcription => 40 ADP + 39.9969 Phosphate + 0.484606 PPi + 40 H+ + 0.00309647 Dimethylbenzimidazole + 0.00309647 Cobinamide + Biomass + 0.00309647 apo-ACP + 0.0250106 Peptidoglycan polymer (n-1 subunits)